A KEGG organism pathway
Organism: Helicobacter pylori OK310 (Prokaryotes > Bacteria > Campylobacterota > Helicobacter)
Derived from the reference map by orthology, which does not show that the pathway is active here.

[Reaction sequence 1]
1) IMP => Xanthosine 5'-phosphate. IMP + NAD+ + H2O <=> Xanthosine 5'-phosphate + NADH + H+ (R01130, EC 1.1.1.205). Catalysed by IMP dehydrogenase: guaB (HPOK310_0515).
2) Xanthosine 5'-phosphate => GMP. ATP + Xanthosine 5'-phosphate + Ammonia <=> AMP + Diphosphate + GMP (R01230, EC 6.3.5.2). Catalysed by GMP synthase (glutamine-hydrolysing): guaA (HPOK310_0942). Alternatively: ATP + Xanthosine 5'-phosphate + L-Glutamine + H2O <=> AMP + Diphosphate + GMP + L-Glutamate (R01231, EC 6.3.5.2). Catalysed by GMP synthase (glutamine-hydrolysing): guaA.
3) GMP <=> GDP. ATP + GMP <=> ADP + GDP (R00332, EC 2.7.4.8). Catalysed by guanylate kinase: gmk (HPOK310_0325).
4) GDP <=> GTP. ATP + GDP <=> ADP + GTP (R00330, EC 2.7.4.6). Catalysed by nucleoside-diphosphate kinase: ndk (HPOK310_0203).

[Reaction sequence 2]
1) IMP => N6-(1,2-Dicarboxyethyl)-AMP. GTP + IMP + L-Aspartate <=> GDP + Orthophosphate + N6-(1,2-Dicarboxyethyl)-AMP (R01135, EC 6.3.4.4). Catalysed by adenylosuccinate synthase: purA (HPOK310_0259).
2) N6-(1,2-Dicarboxyethyl)-AMP => AMP. N6-(1,2-Dicarboxyethyl)-AMP <=> Fumarate + AMP (R01083, EC 4.3.2.2). Catalysed by adenylosuccinate lyase: purB (HPOK310_1009).
3) AMP <=> ADP. ATP + AMP <=> 2 ADP (R00127, EC 2.7.4.3). Catalysed by adenylate kinase: adk (HPOK310_0722).
4) ADP <=> ATP. ATP + NDP <=> ADP + Nucleoside triphosphate (R00331, EC 2.7.4.6). Catalysed by nucleoside-diphosphate kinase: ndk.

[Reaction sequence 3]
1) ADP => dADP. dADP + Thioredoxin disulfide + H2O <=> Thioredoxin + ADP (R02017, EC 1.17.4.1). Catalysed by ribonucleoside-diphosphate reductase alpha chain: nrdA (HPOK310_0669); ribonucleoside-diphosphate reductase beta chain: nrdF (HPOK310_0987).
2) dADP <=> dATP. ATP + dADP <=> ADP + dATP (R01137, EC 2.7.4.6). Catalysed by nucleoside-diphosphate kinase: ndk.
3) New starting compound: GDP => dGDP. dGDP + Thioredoxin disulfide + H2O <=> GDP + Thioredoxin (R02019, EC 1.17.4.1). Catalysed by ribonucleoside-diphosphate reductase alpha chain: nrdA; ribonucleoside-diphosphate reductase beta chain: nrdF.
4) dGDP <=> dGTP. ATP + dGDP <=> ADP + dGTP (R01857, EC 2.7.4.6). Catalysed by nucleoside-diphosphate kinase: ndk.
5) New starting compound: CDP => dCDP. dCDP + Thioredoxin disulfide + H2O <=> Thioredoxin + CDP (R02024, EC 1.17.4.1). Catalysed by ribonucleoside-diphosphate reductase alpha chain: nrdA; ribonucleoside-diphosphate reductase beta chain: nrdF.
6) dCDP => dCTP. ATP + dCDP <=> ADP + dCTP (R02326, EC 2.7.4.6). Catalysed by nucleoside-diphosphate kinase: ndk.
7) New starting compound: UDP => dUDP. dUDP + Thioredoxin disulfide + H2O <=> Thioredoxin + UDP (R02018, EC 1.17.4.1). Catalysed by ribonucleoside-diphosphate reductase alpha chain: nrdA; ribonucleoside-diphosphate reductase beta chain: nrdF.
8) dUDP => dUTP. ATP + dUDP <=> ADP + dUTP (R02331, EC 2.7.4.6). Catalysed by nucleoside-diphosphate kinase: ndk.

[Reaction sequence 4 (genes listed for only part of it)]
1) GMP => Guanosine. GMP + H2O <=> Guanosine + Orthophosphate (R01227, EC 3.1.3.5). Catalysed by 5'/3'-nucleotidase: surE (HPOK310_0880).
2) Guanosine <=> Guanine. Guanosine + Orthophosphate <=> Guanine + alpha-D-Ribose 1-phosphate (R02147, EC 2.4.2.1). Catalysed by purine-nucleoside phosphorylase: deoD (HPOK310_1075).
3) Guanine => Xanthine. Reaction R01676. No gene is listed for this step.
4) Xanthine => Urate. Reaction R02103 or R02107. No gene is listed for this step.

[Further reactions]
  5-Phosphoribosylamine => 5'-Phosphoribosylglycinamide. ATP + 5-Phosphoribosylamine + Glycine <=> ADP + Orthophosphate + 5'-Phosphoribosylglycinamide (R04144, EC 6.3.4.13). Catalysed by phosphoribosylamine---glycine ligase: purD (HPOK310_1112).
  1-(5'-Phosphoribosyl)-5-amino-4-(N-succinocarboxamide)-imidazole <=> 1-(5'-Phosphoribosyl)-5-amino-4-imidazolecarboxamide. 1-(5'-Phosphoribosyl)-5-amino-4-(N-succinocarboxamide)-imidazole <=> Fumarate + 1-(5'-Phosphoribosyl)-5-amino-4-imidazolecarboxamide (R04559, EC 4.3.2.2). Catalysed by adenylosuccinate lyase: purB.
  IMP => Inosine. IMP + H2O <=> Inosine + Orthophosphate (R01126, EC 3.1.3.5). Catalysed by 5'/3'-nucleotidase: surE.
  AMP => Adenosine. AMP + H2O <=> Adenosine + Orthophosphate (R00183, EC 3.1.3.5). Catalysed by 5'/3'-nucleotidase: surE.
  Inosine <=> Hypoxanthine. Inosine + Orthophosphate <=> Hypoxanthine + alpha-D-Ribose 1-phosphate (R01863, EC 2.4.2.1). Catalysed by purine-nucleoside phosphorylase: deoD.
  D-Ribose 5-phosphate => 5-Phospho-alpha-D-ribose 1-diphosphate. ATP + D-Ribose 5-phosphate <=> AMP + 5-Phospho-alpha-D-ribose 1-diphosphate (R01049, EC 2.7.6.1). Catalysed by ribose-phosphate pyrophosphokinase: prsA (HPOK310_0604).
  1-(5'-Phosphoribosyl)-5-amino-4-imidazolecarboxamide <=> 5-Amino-4-imidazolecarboxyamide. 1-(5'-Phosphoribosyl)-5-amino-4-imidazolecarboxamide + Diphosphate <=> 5-Amino-4-imidazolecarboxyamide + 5-Phospho-alpha-D-ribose 1-diphosphate (R04378, EC 2.4.2.7). Catalysed by adenine phosphoribosyltransferase: apt (HPOK310_0764).
  Adenine <=> Deoxyadenosine. Deoxyadenosine + Orthophosphate <=> Adenine + 2-Deoxy-D-ribose 1-phosphate (R02557, EC 2.4.2.1). Catalysed by purine-nucleoside phosphorylase: deoD.
  dAMP <=> dADP. ATP + dAMP <=> ADP + dADP (R01547, EC 2.7.4.3). Catalysed by adenylate kinase: adk.
  dAMP <=> Deoxyadenosine. dAMP + H2O <=> Deoxyadenosine + Orthophosphate (R02088, EC 3.1.3.5). Catalysed by 5'/3'-nucleotidase: surE.
  Deoxyinosine <=> Hypoxanthine. Deoxyinosine + Orthophosphate <=> Hypoxanthine + 2-Deoxy-D-ribose 1-phosphate (R02748, EC 2.4.2.1). Catalysed by purine-nucleoside phosphorylase: deoD.
  AMP <=> Adenine. AMP + Diphosphate <=> Adenine + 5-Phospho-alpha-D-ribose 1-diphosphate (R00190, EC 2.4.2.7). Catalysed by adenine phosphoribosyltransferase: apt.
  Adenosine <=> Adenine. Adenosine + Orthophosphate <=> Adenine + alpha-D-Ribose 1-phosphate (R01561, EC 2.4.2.1). Catalysed by purine-nucleoside phosphorylase: deoD.
  Xanthine => Xanthosine 5'-phosphate. Xanthosine 5'-phosphate + Diphosphate <=> Xanthine + 5-Phospho-alpha-D-ribose 1-diphosphate (R02142, EC 2.4.2.22). Catalysed by xanthine phosphoribosyltransferase: gpt (HPOK310_0611).
  Xanthosine 5'-phosphate => Xanthosine. Xanthosine 5'-phosphate + H2O <=> Xanthosine + Orthophosphate (R02719, EC 3.1.3.5). Catalysed by 5'/3'-nucleotidase: surE.
  Xanthosine <=> Xanthine. Xanthosine + Orthophosphate <=> Xanthine + alpha-D-Ribose 1-phosphate (R02297, EC 2.4.2.1). Catalysed by purine-nucleoside phosphorylase: deoD.
  Urea => HCO3- + Ammonia. Urea + 2 H2O <=> HCO3- + 2 Ammonia (R13420, EC 3.5.1.5). Catalysed by urease subunit alpha: ureC (HPOK310_0088); urease subunit gamma/beta: ureA (HPOK310_0089).
  ADP => P1,P4-Bis(5'-adenosyl)tetraphosphate. ADP + ATP <=> Orthophosphate + P1,P4-Bis(5'-adenosyl)tetraphosphate (R00126, EC 2.7.7.53). Catalysed by ATP adenylyltransferase: HPOK310_0605.
  GMP => IMP. IMP + Ammonia + NADP+ <=> GMP + NADPH + H+ (R01134, EC 1.7.1.7). Catalysed by GMP reductase: guaC (HPOK310_0493).
  Guanine => GMP. GMP + Diphosphate <=> Guanine + 5-Phospho-alpha-D-ribose 1-diphosphate (R01229, EC 2.4.2.22). Catalysed by xanthine phosphoribosyltransferase: gpt.
  dGMP <=> Deoxyguanosine. dGMP + H2O <=> Deoxyguanosine + Orthophosphate (R01968, EC 3.1.3.5). Catalysed by 5'/3'-nucleotidase: surE.
  dGMP <=> dGDP. ATP + dGMP <=> ADP + dGDP (R02090, EC 2.7.4.8). Catalysed by guanylate kinase: gmk.
  N6-Succino-2-amino-2'-deoxyadenylate => dZMP. N6-Succino-2-amino-2'-deoxyadenylate <=> dZMP + Fumarate (R12851, EC 4.3.2.2). Catalysed by adenylosuccinate lyase: purB.
  dZMP => dZDP. dZMP + ATP <=> dZDP + ADP (R12852, EC 2.7.4.8). Catalysed by guanylate kinase: gmk.
  dZDP => dZTP. dZDP + ATP <=> dZTP + ADP (R12853, EC 2.7.4.6). Catalysed by nucleoside-diphosphate kinase: ndk.
  Deoxyguanosine <=> Guanine. Deoxyguanosine + Orthophosphate <=> Guanine + 2-Deoxy-D-ribose 1-phosphate (R01969, EC 2.4.2.1). Catalysed by purine-nucleoside phosphorylase: deoD.
  GTP => Guanosine 3'-diphosphate 5'-triphosphate. ATP + GTP <=> AMP + Guanosine 3'-diphosphate 5'-triphosphate (R00429, EC 2.7.6.5). Catalysed by GTP diphosphokinase / guanosine-3',5'-bis(diphosphate) 3'-diphosphatase: spoT (HPOK310_0568).
  Guanosine 3'-diphosphate 5'-triphosphate <=> Guanosine 3',5'-bis(diphosphate). Guanosine 3'-diphosphate 5'-triphosphate + H2O <=> Guanosine 3',5'-bis(diphosphate) + Orthophosphate (R03409, EC 3.6.1.11, 3.6.1.40). Catalysed by exopolyphosphatase / guanosine-5'-triphosphate,3'-diphosphate pyrophosphatase: gppA (HPOK310_0282).
  Guanosine 3',5'-bis(diphosphate) <=> GDP. Guanosine 3',5'-bis(diphosphate) + H2O <=> GDP + Diphosphate (R00336, EC 3.1.7.2). Catalysed by GTP diphosphokinase / guanosine-3',5'-bis(diphosphate) 3'-diphosphatase: spoT.
  IDP <=> ITP. ATP + IDP <=> ADP + ITP (R00722, EC 2.7.4.6). Catalysed by nucleoside-diphosphate kinase: ndk.
  alpha-D-Ribose 1-phosphate <=> D-Ribose 5-phosphate (R01057, EC 5.4.2.2, 5.4.2.7). Catalysed by phosphopentomutase: deoB (HPOK310_1076); phosphomannomutase / phosphoglucomutase: algC (HPOK310_1168).
  dIDP <=> dITP. ATP + dIDP <=> ADP + dITP (R03530, EC 2.7.4.6). Catalysed by nucleoside-diphosphate kinase: ndk.
  2',3'-Cyclic AMP => 3'-AMP. 2',3'-Cyclic AMP + H2O <=> 3'-AMP (R03537, EC 3.1.4.16). Catalysed by 2',3'-cyclic-nucleotide 2'-phosphodiesterase / 3'-nucleotidase: cpdB (HPOK310_0116).
  3'-AMP => Adenosine. 3'-AMP + H2O <=> Adenosine + Orthophosphate (R01562, EC 3.1.3.6). Catalysed by 2',3'-cyclic-nucleotide 2'-phosphodiesterase / 3'-nucleotidase: cpdB; 5'/3'-nucleotidase: surE.
  2',3'-Cyclic GMP => Guanosine 3'-phosphate. 2',3'-Cyclic GMP + H2O <=> Guanosine 3'-phosphate (R05135, EC 3.1.4.16). Catalysed by 2',3'-cyclic-nucleotide 2'-phosphodiesterase / 3'-nucleotidase: cpdB.
  Guanosine 3'-phosphate => Guanosine. Guanosine 3'-phosphate + H2O <=> Guanosine + Orthophosphate (R02148, EC 3.1.3.6). Catalysed by 2',3'-cyclic-nucleotide 2'-phosphodiesterase / 3'-nucleotidase: cpdB; 5'/3'-nucleotidase: surE.
  Adenylyl sulfate => P1,P4-Bis(5'-adenosyl)tetraphosphate. Adenylyl sulfate + ATP <=> Sulfate + P1,P4-Bis(5'-adenosyl)tetraphosphate (R01618, EC 2.7.7.53). Catalysed by ATP adenylyltransferase: HPOK310_0605.

This pathway is Purine metabolism - Helicobacter pylori OK310.
KEGG pathway hpyl00230
Class: Metabolism > Nucleotide metabolism

[Modules complete in this genome]
  Adenine ribonucleotide biosynthesis, IMP => ADP,ATP (M00049)
  Guanine ribonucleotide biosynthesis, IMP => GDP,GTP (M00050)
  Deoxyribonucleotide biosynthesis, ADP/GDP/CDP/UDP => dATP/dGTP/dCTP/dUTP (M00053)
  PRPP biosynthesis, ribose-5P => PRPP (M00005)
